One subsystem of Path2Models BMID000000142679, a genome-scale metabolic model of Desulfomonile tiedjei (strain ATCC 49306 / DSM 6799 / DCB-1): 1 reaction and 4 genes.
The model assigns no subsystems; reactions are grouped by the KEGG pathway of their KEGG reaction, so a group may be only a fragment of its pathway. Arrows are two-way because the pipeline did not curate directions.

- 2-oxoglutarate + L-tyrosine zwitterion <=> 3-(4-hydroxyphenyl)pyruvate + L-glutamate in the intracellular. L-tyrosine:2-oxoglutarate aminotransferase (EC 2.6.1.1, 2.6.1.5, 2.6.1.57, 2.6.1.9), encoded by Desti_3051 or Desti_3628 or Desti_3578 or Desti_3894.

Subsystem: Novobiocin biosynthesis